One subsystem of JX_bin_39_pep (JianfengLiu1/Biohydrogen_GEMs_iMeta), a genome-scale metabolic model of an organism or community that the file does not name: 5 reactions and 4 genes.
The model file names no subsystems; reactions are grouped by the subsystem or pathway that their identifiers have in BiGG, VMH, KEGG or MetaCyc, so a group may be only a fragment of its pathway.

reaction | equation | compartment | EC | gene rule | PMID
Malic enzyme (NAD) | L-Malate + NAD+ => CO2 + NADH + Pyruvate | cytosol | 1.1.1.38, 1.1.1.39 | JX_bin_39_GM001020 | -
Malic enzyme (NADP) | L-Malate + NADP+ => CO2 + NADPH + Pyruvate | cytosol | 1.1.1.40 | JX_bin_39_GM001020 | -
Inorganic diphosphatase | H2O + Diphosphate => H+ + 2 Phosphate | cytosol | 3.6.1.1 | JX_bin_39_GM000248 or JX_bin_39_GM000576 | -
Inorganic triphosphatase | H2O + Inorganic triphosphate => H+ + Phosphate + Diphosphate | cytosol | 3.6.1.25 | JX_bin_39_GM000248 | -
Phosphoenolpyruvate carboxykinase | ATP + Oxaloacetate => ADP + CO2 + Phosphoenolpyruvate | cytosol | 4.1.1.49 | JX_bin_39_GM000037 | -

Subsystem: Anaplerotic Reactions